2702.456 (emmamglass/bacterialvaginosis_interactions), a genome-scale metabolic model of Gardnerella vaginalis: subsystems with one or two reactions
The model file names no subsystems; reactions are grouped by the subsystem or pathway that their identifiers have in BiGG, VMH, KEGG or MetaCyc, so a group may be only a fragment of its pathway.
The model names genes by KEGG entries, such as vir:X953_15095. These are probably homologs, not this organism's own genes.

Steroid hormone biosynthesis
1. Estrone 3-sulfate sulfohydrolase, EC 3.1.6.1, 3.1.6.2
   Estrone 3-sulfate + H2O → Estrone + Sulfate + H+  (cytosol)
   Genes: vir:X953_15095

Aminoacyl-tRNA biosynthesis
1. Glu-Trna(Gln):L-Glutamine Amido-Ligase(Adp-Forming), EC 6.3.5.7
   Glu-tRNA(Gln) + H2O + ATP + L-Glutamine ⇌ Gln-tRNA(Gln) + ADP + Phosphate + L-Glutamate + H+  (cytosol)
   Genes: gvh:HMPREF9231_1346 or nac:AQV86_03005 or gvg:HMPREF0421_20065 or gvg:HMPREF0421_20063
2. Asp-tRNA(Asn):L-glutamine amido-ligase (ADP-forming), EC 6.3.5.6
   Asn-tRNA(Asn) + ADP + Phosphate + L-Glutamate + 2 H+ ⇌ Asp-tRNA(Asn) + H2O + ATP + L-Glutamine  (cytosol)
   Genes: gvh:HMPREF9231_1346 or nac:AQV86_03005 or gvg:HMPREF0421_20065 or gvg:HMPREF0421_20063

lactose degradation II
1. 3-Ketolactose Hydrolase, EC 3.2.1.23
   3-Ketolactose + H2O ⇌ beta-D-Glucose + 3-Keto-beta-D-galactose  (cytosol)
   Genes: bbf:BBB_0459 or bbp:BBPR_0482 or stv:V470_03170

D-Alanine metabolism
1. ALAR, EC 5.1.1.1
   L-Alanine ⇌ D-Alanine  (cytosol)
   Genes: coa:DR71_1499 or rrs:RoseRS_2559 or gva:HMPREF0424_1052
2. ALAALAr, EC 6.3.2.4
   ATP + 2 D-Alanine → Ala-Ala + ADP + Phosphate + H+  (cytosol)
   Genes: gvg:HMPREF0421_20313

Biotin metabolism
1. Biotin:CoA ligase (AMP-forming), EC 6.2.1.11, 6.3.4.10, 6.3.4.11
   BIOT + ATP → Biotinyl-5-AMP + PPi  (cytosol)
   Genes: dga:DEGR_01000 or gva:HMPREF0424_1201
2. Biotinyl-5'-AMP:apo-[carboxylase] ligase (AMP-forming), EC 6.3.4.10, 6.3.4.11, 6.3.4.15
   Apo-[carboxylase] + Biotinyl-5-AMP ⇌ Holo-[carboxylase] + AMP + 2 H+  (cytosol)
   Genes: dga:DEGR_01000 or gva:HMPREF0424_1201

superpathway of seleno-compound metabolism
1. O3-Acetyl-L-serine acetate-lyase (adding hydrogen sulfide), EC 2.5.1.47
   O-Acetyl-L-serine + Selenide ⇌ Selenocysteine + Acetate  (cytosol)
   Genes: pfla:Pflav_073950

molybdenum cofactor biosynthesis
1. ATP:molybdopterin adenylyltransferase, EC 2.7.7.75
   Molybdopterin + ATP ⇌ 5'-O-{[({[(5aR,8R,9aR)-2-amino-4-oxo-6-sulfanyl-7-sulfido-3,5,5a,8,9a,10-hexahydro-4H-pyrano[3,2-g]pteridin-8-yl]methoxy}phosphinato)oxy]phosphinato}adenosine + PPi  (cytosol)
   Genes: bbay:A4V04_07180
2. Adenylyl-Molybdopterin:Molybdate Molybdate Transferase (Amp-Forming), EC 2.10.1.1
   Molybdate + 5'-O-{[({[(5aR,8R,9aR)-2-amino-4-oxo-6-sulfanyl-7-sulfido-3,5,5a,8,9a,10-hexahydro-4H-pyrano[3,2-g]pteridin-8-yl]methoxy}phosphinato)oxy]phosphinato}adenosine + H+ ⇌ Mo-molybdopterin + H2O + AMP  (cytosol)
   Genes: aai:AARI_04680 or iva:Isova_2221

Glyoxylate and dicarboxylate metabolism
1. Formyltetrahydrofolate Hydrolase, EC 3.5.1.10
   H2O + 10-Formyltetrahydrofolate ⇌ Formate + H+ + Tetrahydrofolate  (cytosol)
   Genes: tbh:Tbon_13540
2. Phosphoglycolate Phosphatase, Glyoxysomal, EC 3.1.3.18
   2-Phosphoglycolate + H2O → Phosphate + Glycolate  (cytosol)
   Genes: cgy:CGLY_10085 or gvh:HMPREF9231_0751

Biosynthesis of ansamycins
1. 1-deoxy-1-imino-D-erythrose 4-phosphate synthase, EC 2.2.1.1
   Aminofructose 6-phosphate + ribose-5-phosphate ⇌ Iminoerythrose 4-phosphate + Sedoheptulose7-phosphate  (cytosol)
   Genes: gva:HMPREF0424_0902

Ubiquinone and other terpenoid-quinone biosynthesis
1. Tyrosine Transaminase, EC 2.6.1.1, 2.6.1.5, 2.6.1.57
   L-Tyrosine + 2-Oxoglutarate ⇌ L-Glutamate + p-hydroxyphenylpyruvate  (cytosol)
   Genes: gva:HMPREF0424_1220
2. rxn04673, EC 2.5.1.-
   1-4-Dihydroxy-2-naphthoate + Phytyl diphosphate → Demethylphylloquinone + CO2 + PPi + 2 H+  (cytosol)
   Genes: gva:HMPREF0424_0615

Pentose and glucuronate interconversions
1. GALU, EC 2.7.7.9
   UTP + Glucose-1-phosphate ⇌ PPi + UDP-glucose  (cytosol)
   Genes: gvh:HMPREF9231_0746

Sulfur metabolism
1. alkanesulfonate, reduced-FMN:oxygen oxidoreductase, EC 1.14.14.5
   Alkanesulfonate + O2 + FMNH2 ⇌ RCHO + H2O + FMN + Sulfite  (cytosol)
   Genes: pam:PANA_1376

Metabolism of xenobiotics by cytochrome P450
1. Trichloroethanol:NAD+ oxidoreductase, EC 1.1.1.1
   Chloral hydrate + NADH + H+ ⇌ Trichloroethanol + H2O + NAD  (cytosol)
   Genes: gvg:HMPREF0421_20841

Naphthalene degradation
1. Alcohol:Nad+ Oxidoreductase, EC 1.1.1.1
   (2-Naphthyl)methanol + NAD ⇌ 2-Naphthaldehyde + NADH + H+  (cytosol)
   Genes: gvg:HMPREF0421_20841 or gvh:HMPREF9231_0240
2. 1-Hydroxymethylnaphthalene:Nad+ Oxidoreductase, EC 1.1.1.1
   1-Naphthalenemethanol + NAD ⇌ 1-Naphthaldehyde + NADH + H+  (cytosol)
   Genes: gvg:HMPREF0421_20841 or gvh:HMPREF9231_0240

Fatty Acid Degradation
1. primary_alcohol:NAD+ oxidoreductase, EC 1.1.1.1, 1.1.1.71
   1-Alcohol + NAD ⇌ NADH + H+ + RCHO  (cytosol)
   Genes: gvg:HMPREF0421_20841 or gvh:HMPREF9231_0240
2. Acetyl-Coa C-Acyltransferase, Putative / 3-Ketoacyl-Coa Thiolase, Putative, EC 2.3.1.9
   2 Acetyl-CoA ⇌ Acetoacetyl-CoA + CoA  (cytosol)
   Genes: gva:HMPREF0424_0362

Retinol metabolism
1. Retinol Dehydrogenase, EC 1.1.1.1, 1.1.1.105
   Retinol + NAD ⇌ Retinal + NADH + H+  (cytosol)
   Genes: gvg:HMPREF0421_20841

Chlorocyclohexane and chlorobenzene degradation
1. Chloroacetic acid halidohydrolase, EC 3.8.1.2, 3.8.1.3
   Chloroacetic acid + H2O ⇌ Cl- + Glycolate + H+  (cytosol)
   Genes: gva:HMPREF0424_0848

Ascorbate and aldarate metabolism
1. rxn07486, EC 2.7.1.69
   L-Ascorbate + Protein N-pros-phosphohistidine ⇌ L-Ascorbate 6-phosphate + Protein histidine  (cytosol)
   Genes: gva:HMPREF0424_0633

C5-Branched dibasic acid metabolism
1. (3S)-Citramalyl-Coa Pyruvate-Lyase (Acetyl-Coa-Forming), EC 4.1.3.24, 4.1.3.25
   L-Citramalyl-CoA ⇌ Pyruvate + Acetyl-CoA  (cytosol)
   Genes: bho:D560_1018

Butanoate metabolism
1. butanal dehydrogenase, EC 1.2.1.10, 1.2.1.57, 1.2.1.87
   Butanal + NAD + CoA ⇌ Butyryl-CoA + NADH + H+  (cytosol)
   Genes: gvh:HMPREF9231_0240
2. 4-Hydroxybutanoate:NAD+ oxidoreductase, EC 1.1.1.61, 1.2.1.16
   4-Oxobutanoate + NADH + H+ ⇌ 4-Hydroxybutanoate + NAD  (cytosol)
   Genes: gva:HMPREF0424_0561

cyanate degradation
1. Carbonic acid hydro-lyase, EC 4.2.1.1
   H+ + H2CO3 ⇌ H2O + CO2  (cytosol)
   Genes: gvh:HMPREF9231_0030

Fatty acid elongation
1. Acetyl-Coa C-Acyltransferase, Putative / 3-Ketoacyl-Coa Thiolase, Putative, EC 2.3.1.16, 2.3.1.9
   Acetyl-CoA + Butyryl-CoA ⇌ 3-Oxohexanoyl-CoA + CoA  (cytosol)
   Genes: gva:HMPREF0424_0362

Styrene degradation
1. Acrylamidase, EC 3.5.1.4
   Acrylamide + H2O → Acrylate + NH3  (cytosol)
   Genes: lagg:B0E33_10030

Aminobenzoate degradation
1. Acylamide aminohydrolase, EC 3.5.1.4
   Benzamide + H2O → Benzoate + NH3  (cytosol)
   Genes: lagg:B0E33_10030

Synthesis and degradation of ketone bodies
1. Hydroxymethylglutaryl Coa Synthase, Mitochondrial, EC 2.3.3.10, 4.1.3.5
   H2O + Acetyl-CoA + Acetoacetyl-CoA → CoA + H+ + HMG-CoA  (cytosol)
   Genes: gva:HMPREF0424_0359

Limonene and pinene degradation
1. 4-isopropenyl-7-methyloxepan-2-one lactonohydrolase, EC 3.1.1.83
   (4S,7R)-4-Isopropenyl-7-methyl-2-oxo-oxepanone + H2O → (3S)-6-Hydroxy-3-isopropenyl-heptanoate + H+  (cytosol)
   Genes: lmoi:VV02_08280

Caprolactam degradation
1. epsilon-Caprolactone lactonohydrolase, EC 3.1.1.-, 3.1.1.17
   2-Oxepanone + H2O → 6-Hydroxyhexanoate + H+  (cytosol)
   Genes: lmoi:VV02_08280

enterobacterial common antigen biosynthesis
1. Udp-N-Acetyl-D-Glucosamine:Undecaprenyl-Phosphate N-Acetyl-D-Glucosamine Phosphotransferase, EC 2.7.8.33
   UDP-N-acetylglucosamine + Undecaprenylphosphate ⇌ Undecaprenyl diphospho N-acetyl-glucosamine + UMP  (cytosol)
   Genes: gva:HMPREF0424_1083

Butirosin and neomycin biosynthesis
1. FMN reductase, EC 1.5.1.-, 1.5.1.29, 1.5.1.38
   NADPH + FMN + H+ ⇌ NADP + FMNH2  (cytosol)
   Genes: gvg:HMPREF0421_20229

Inositol phosphate metabolism
1. 1D-myo-Inositol 1-phosphate phosphohydrolase, EC 3.1.3.25
   Inositol 1-phosphate + H2O → L-Inositol + Phosphate  (cytosol)
   Genes: gvg:HMPREF0421_20796
2. 1D-myo-Inositol 4-phosphate phosphohydrolase, EC 3.1.3.25
   Inositol 4-phosphate + H2O → Phosphate + L-Inositol  (cytosol)
   Genes: gvg:HMPREF0421_20796

Glutathione metabolism
1. Cytosol Aminopeptidase, EC 3.4.11.1, 3.4.11.2, 3.4.11.23
   R-S-Cysteinylglycine + H2O ⇌ R-S-Alanine + Glycine  (cytosol)
   Genes: gvg:HMPREF0421_21190
2. L-cysteinylglycine dipeptidase, EC 3.4.11.1, 3.4.11.2, 3.4.11.23
   Cys-Gly + H2O ⇌ Glycine + L-Cysteine  (cytosol)
   Genes: gvg:HMPREF0421_21190

Cyanoamino acid metabolism
1. (R)-Prunasin beta-D-glucohydrolase, EC 3.2.1.118
   H2O + (R)-Prunasin ⇌ Mandelonitrile + ALPHA-D-GLUCOSE  (cytosol)
   Genes: now:GBF35_11770
2. amygdalin beta-glucosidase, EC 3.2.1.117
   (R)-Prunasin + ALPHA-D-GLUCOSE ⇌ (R)-Amygdalin + H2O  (cytosol)
   Genes: now:GBF35_11770

Phenylpropanoid biosynthesis
1. Beta-D-Glucosyl-2-Coumarinate Glucohydrolase, EC 3.2.1.21
   beta-D-Glucosyl-2-coumarinate + H2O ⇌ 2-Coumarinate + beta-D-Glucose  (cytosol)
   Genes: now:GBF35_11770

pyruvate to cytochrome bo oxidase electron transfer
1. Ubiquinol Oxidase, EC 1.10.3.-
   O2 [extracellular] + 4 H+ [extracellular] + 2 Ubiquinol-8 [extracellular] → 2 Ubiquinone-8 [cytosol] + 2 H2O [cytosol] + 4 H+ [cytosol]

indole-3-acetate degradation
1. Anthranilate Hydroxylase, EC 1.14.12.1
   NADH-P-OR-NOP + O2 + 3 H+ + Anthranilate ⇌ Catechol + NAD(P)+ + CO2 + NH3  (cytosol)

beta-Alanine metabolism
1. L-Alanine:3-Oxopropanoate Aminotransferase, EC 2.6.1.18
   3-Oxopropanoate + L-Alanine ⇌ beta-Alanine + Pyruvate  (cytosol)

hypotaurine degradation
1. rxn42436_c, EC 2.6.1.77
   Hypotaurine + Pyruvate ⇌ 2-sulfinoacetaldehyde + L-Alanine  (cytosol)
2. rxn44232_c
   2-sulfinoacetaldehyde + H2O ⇌ Acetaldehyde + Sulfite  (cytosol)

archaetidylserine and archaetidylethanolamine biosynthesis
1. rxn46348_c, EC 1.3.1.101
   (2S)-2,3-bis{[(3R,7R,11R)-3,7,11,15-tetramethylhexadecyl]oxy}propyl phosphate + 8 NAD(P)+ ⇌ 2,3-Bis-O-(geranylgeranyl)glycerol 1-phosphate + 8 H+ + 8 NADH-P-OR-NOP  (cytosol)
2. rxn45744_c
   16 Oxidized-ferredoxins + (2S)-2,3-bis{[(3R,7R,11R)-3,7,11,15-tetramethylhexadecyl]oxy}propyl phosphate ⇌ 16 Reduced-ferredoxins + 16 H+ + 2,3-Bis-O-(geranylgeranyl)glycerol 1-phosphate  (cytosol)

pyoverdine I biosynthesis
1. rxn42091_c
   L-Lysine + L-2,4-Diaminobutyrate + 2 N5-formyl-N5-hydroxy-L-ornithine + 11 ATP + L-Glutamate + L-Arginine + 2 L-Serine + L-Tyrosine + 2 L-Threonine ⇌ ferribactin + H2O + 11 PPi + 11 AMP + 22 H+  (cytosol)
2. RXN-11126
   2 N5-formyl-N5-hydroxy-L-ornithine + L-Glutamate + L-Lysine + L-Arginine + 2 L-Serine + L-Tyrosine + 2 L-Threonine + L-2,4-Diaminobutyrate ⇌ ferribactin + 12 H2O  (cytosol)

L-proline biosynthesis II (from arginine)
1. L-Citrulline N5-carbamoyldihydrolase, EC 3.5.1.20
   H2O + 2 H+ + Citrulline ⇌ CO2 + NH3 + Ornithine  (cytosol)

superpathway of ergosterol biosynthesis I
1. squalene synthase, EC 2.5.1.21
   2 Farnesyldiphosphate + NADH-P-OR-NOP ⇌ Supraene + 2 PPi + H+ + NAD(P)+  (cytosol)

phosphopantothenate biosynthesis III (archaebacteria)
1. rxn46480_c, EC 2.1.2.11
   H2O + 3-Methyl-2-oxobutanoate + 5,10-Methylenetetrahydromethanopterin ⇌ 2-Dehydropantoate + H4MPT  (cytosol)

superpathway of phospholipid biosynthesis I (bacteria)
1. Acyl-Coa:Sn-Glycerol-3-Phosphate 1-O-Acyltransferase, EC 2.3.1.15
   Glycerol-3-phosphate + strcoa ⇌ CoA + 1-octadecanoyl-sn-glycerol 3-phosphate  (cytosol)

Carotenoid biosynthesis
1. 4,4'-Diapophytoene:Fad Oxidoreductase, EC 1.3.8.o
   4,4'-Diaponeurosporene + 3 FADH2 → Dehydrosqualene + 3 FAD  (cytosol)
2. 4,4'-Diapophytoene:Fad Oxidoreductase, EC 1.3.8.2
   Dehydrosqualene → 4,4'-Diaponeurosporene + 6 H+  (cytosol)

L-methionine biosynthesis IV (archaea)
1. rxn41427_c, EC 2.8.1.m
   3 H+ + H2S + L-Aspartate4-semialdehyde + 2 Reduced-ferredoxins ⇌ H2O + Homocysteine + 2 Oxidized-ferredoxins  (cytosol)

cellulose degradation I (cellulosome)
1. rxn46555_c
   3 H2O + Cellotetraose ⇌ 4 D-Glucose  (cytosol)

poly(ribitol phosphate) wall teichoic acid biosynthesis I (B. subtilis)
1. Udp-N-Acetyl-D-Mannosamine:N-Acetyl-Beta-D-Glucosaminyldiphosphoundecaprenol Beta-1,4-N-Acetylmannosaminyltransferase, EC 2.4.1.187
   Undecaprenyl diphospho N-acetyl-glucosamine + UDP-N-acetyl-D-mannosamine ⇌ N-Acetyl-beta-D-mannosaminyl-1,4-N-acetyl-D- glucosaminyldiphosphoundecaprenol + UDP  (cytosol)

nitrogen fixation I (ferredoxin)
1. NITROGENASE-RXN, EC 1.18.6.1
   16 H2O + 16 ATP + N2 + 8 Reduced-ferredoxins ⇌ 16 ADP + 16 Phosphate + 2 NH3 + 6 H+ + H2 + 8 Oxidized-ferredoxins  (cytosol)

iron reduction and absorption
1. RXN-9458.ce
   2 Fe2+ [extracellular] ⇌ 2 Fe2+ [cytosol]

hydrogen production I
1. bifurcating [FeFe] hydrogenase, EC 1.12.1.4
   NAD + 2 H2 + 2 Oxidized-ferredoxins ⇌ NADH + 3 H+ + 2 Reduced-ferredoxins  (cytosol)